A KEGG organism pathway
Organism: Pectobacterium carotovorum subsp. carotovorum PC1 (Prokaryotes > Bacteria > Enterobacteria > Pectobacterium)
Genes are placed on KEGG's reference pathway by orthology. The organism may not use every step.

[Reaction sequence 1]
Step 1: D-Erythrose 4-phosphate <=> 4-Phospho-D-erythronate. D-Erythrose 4-phosphate + NAD+ + H2O <=> 4-Phospho-D-erythronate + NADH + H+ (R01825, EC 1.2.1.72). Catalysed by D-erythrose 4-phosphate dehydrogenase: PC1_3702.
Step 2: 4-Phospho-D-erythronate <=> 2-Oxo-3-hydroxy-4-phosphobutanoate. 4-Phospho-D-erythronate + NAD+ <=> 2-Oxo-3-hydroxy-4-phosphobutanoate + NADH + H+ (R04210, EC 1.1.1.290). Catalysed by erythronate-4-phosphate dehydrogenase: PC1_2802.
Step 3: 2-Oxo-3-hydroxy-4-phosphobutanoate <=> O-Phospho-4-hydroxy-L-threonine. O-Phospho-4-hydroxy-L-threonine + 2-Oxoglutarate <=> 2-Oxo-3-hydroxy-4-phosphobutanoate + L-Glutamate (R05085, EC 2.6.1.52). Catalysed by phosphoserine aminotransferase: PC1_1732.
Step 4: O-Phospho-4-hydroxy-L-threonine => 2-Amino-3-oxo-4-phosphonooxybutyrate. O-Phospho-4-hydroxy-L-threonine + NAD+ <=> 2-Amino-3-oxo-4-phosphonooxybutyrate + NADH + H+ (R05681, EC 1.1.1.262). Catalysed by 4-hydroxythreonine-4-phosphate dehydrogenase: PC1_3634.
Step 5: 2-Amino-3-oxo-4-phosphonooxybutyrate => 3-Amino-2-oxopropyl phosphate. 2-Amino-3-oxo-4-phosphonooxybutyrate <=> 3-Amino-2-oxopropyl phosphate + CO2 (R07406, EC 1.1.1.262). Catalysed by 4-hydroxythreonine-4-phosphate dehydrogenase: PC1_3634.
Step 6: 3-Amino-2-oxopropyl phosphate => Pyridoxine phosphate. 3-Amino-2-oxopropyl phosphate + 1-Deoxy-D-xylulose 5-phosphate <=> Pyridoxine phosphate + Orthophosphate + 2 H2O (R05838, EC 2.6.99.2). Catalysed by pyridoxine 5-phosphate synthase: PC1_3068.
Step 7: Pyridoxine phosphate => Pyridoxal phosphate. Pyridoxine phosphate + Oxygen <=> Hydrogen peroxide + Pyridoxal phosphate (R00278, EC 1.4.3.5). Catalysed by pyridoxamine 5'-phosphate oxidase: PC1_2378.

[Further reactions]
O-Phospho-4-hydroxy-L-threonine => 4-Hydroxy-L-threonine. O-Phospho-4-hydroxy-L-threonine + H2O <=> 4-Hydroxy-L-threonine + Orthophosphate (R05086, EC 4.2.3.1). Catalysed by threonine synthase: PC1_3666.
Pyridoxal => Pyridoxal phosphate. ATP + Pyridoxal <=> ADP + Pyridoxal phosphate (R00174, EC 2.7.1.35). Catalysed by pyridoxine kinase: PC1_2376.
Pyridoxine <=> Pyridoxal. Pyridoxine + Oxygen <=> Pyridoxal + Hydrogen peroxide (R01711, EC 1.4.3.5). Catalysed by pyridoxamine 5'-phosphate oxidase: PC1_2378.
Pyridoxine => Pyridoxine phosphate. ATP + Pyridoxine <=> ADP + Pyridoxine phosphate (R01909, EC 2.7.1.35). Catalysed by pyridoxine kinase: PC1_2376.
Pyridoxamine phosphate => Pyridoxal phosphate. Pyridoxamine phosphate + H2O + Oxygen <=> Pyridoxal phosphate + Ammonia + Hydrogen peroxide (R00277, EC 1.4.3.5). Catalysed by pyridoxamine 5'-phosphate oxidase: PC1_2378.
Pyridoxamine <=> Pyridoxal. Pyridoxamine + H2O + Oxygen <=> Pyridoxal + Ammonia + Hydrogen peroxide (R01710, EC 1.4.3.5). Catalysed by pyridoxamine 5'-phosphate oxidase: PC1_2378.
Pyridoxamine => Pyridoxamine phosphate. ATP + Pyridoxamine <=> ADP + Pyridoxamine phosphate (R02493, EC 2.7.1.35). Catalysed by pyridoxine kinase: PC1_2376.

The pathway described above: Vitamin B6 metabolism - Pectobacterium carotovorum subsp. carotovorum PC1
KEGG pathway pct00750
Class: Metabolism > Metabolism of cofactors and vitamins

[Modules complete in this genome]
Pyridoxal phosphate biosynthesis, erythrose-4P => pyridoxal-P (M00124)
